Microbial metabolism in diverse environments - Shewanella acanthi (part 2 of 2)
KEGG pathway sach01120
Organism: Shewanella acanthi (Prokaryotes > Bacteria > other Gammaproteobacteria > Shewanella)
Genes are placed on KEGG's reference pathway by orthology. The organism may not use every step.
Only part of this genome's gene assignments is listed here.

## Further reactions
  3-Oxopropanoate <=> Acetyl-CoA. 3-Oxopropanoate + CoA + NADP+ <=> Acetyl-CoA + CO2 + NADPH + H+ (R00706, EC 1.2.1.18). Catalysed by malonate-semialdehyde dehydrogenase (acetylating) / methylmalonate-semialdehyde dehydrogenase: K0H61_11635, K0H61_13130.
  Oxaloacetate <=> Phosphoenolpyruvate. ATP + Oxaloacetate <=> ADP + Phosphoenolpyruvate + CO2 (R00341, EC 4.1.1.49). Catalysed by phosphoenolpyruvate carboxykinase (ATP): K0H61_00500.
  (S)-Malate <=> Pyruvate + CO2. (S)-Malate + NADP+ <=> Pyruvate + CO2 + NADPH + H+ (R00216, EC 1.1.1.40). Catalysed by malate dehydrogenase (oxaloacetate-decarboxylating)(NADP+): K0H61_15505.
  3-(Methylthio)propanoyl-CoA <=> 3-(Methylthio)acryloyl-CoA. 3-(Methylthio)propanoyl-CoA + Acceptor <=> 3-(Methylthio)acryloyl-CoA + Reduced acceptor (R11130, EC 1.3.99.41). Catalysed by 3-(methylsulfanyl)propanoyl-CoA dehydrogenase: K0H61_09120.
  Acetaldehyde <=> Acetate. Acetaldehyde + NADP+ + H2O <=> Acetate + NADPH + H+ (R00711, EC 1.2.1.-). Catalysed by aldehyde dehydrogenase: K0H61_00980.
  Glycolate <=> Glyoxylate. Glycolate + NAD+ <=> Glyoxylate + NADH + H+ (R00717, EC 1.1.1.29). Catalysed by glycerate dehydrogenase: K0H61_13565.
  Succinate <=> Fumarate. Succinate + 2 Ferricytochrome c <=> Fumarate + 2 Ferrocytochrome c (R13137, EC 1.3.2.4). Catalysed by fumarate reductase (cytochrome): fccA (K0H61_13985).
  Fumarate + Acetoacetate <=> 4-Fumarylacetoacetate. Acetoacetate + Fumarate <=> 4-Fumarylacetoacetate + H2O (R01364, EC 3.7.1.2). Catalysed by fumarylacetoacetate (FAA) hydrolase: K0H61_11675.
  (S)-Malate <=> Glyoxylate. (S)-Malate + CoA <=> Acetyl-CoA + H2O + Glyoxylate (R00472, EC 2.3.3.9). Catalysed by malate synthase: aceB (K0H61_12310).
  Pyruvate <=> Phosphoenolpyruvate. ATP + Pyruvate <=> ADP + Phosphoenolpyruvate (R00200, EC 2.7.1.40). Catalysed by pyruvate kinase: pyk (K0H61_08645).
  Pyruvate <=> Acetyl-CoA. Pyruvate + CoA + NAD+ <=> Acetyl-CoA + CO2 + NADH + H+ (R00209, EC 1.2.1.104). Catalysed by pyruvate dehydrogenase E1 component: aceE (K0H61_01620); dihydrolipoyl dehydrogenase: lpdA (K0H61_01630); pyruvate dehydrogenase E2 component (dihydrolipoyllysine-residue acetyltransferase): aceF (K0H61_01625).
  Pyruvate <=> Acetyl-CoA. Acetyl-CoA + Formate <=> CoA + Pyruvate (R00212, EC 2.3.1.54). Catalysed by formate C-acetyltransferase: pflB (K0H61_06635).
  Succinate semialdehyde <=> Succinate. Succinate semialdehyde + NAD+ + H2O <=> Succinate + NADH + H+ (R00713, EC 1.2.1.16). Catalysed by succinate-semialdehyde dehydrogenase / glutarate-semialdehyde dehydrogenase: gabD.
  Succinate semialdehyde <=> Succinate. Succinate semialdehyde + NADP+ + H2O <=> Succinate + NADPH + H+ (R00714, EC 1.2.1.16, 1.2.1.79). Catalysed by succinate-semialdehyde dehydrogenase / glutarate-semialdehyde dehydrogenase: gabD.
  L-Glutamate <=> L-Glutamine. 2 L-Glutamate + NADP+ <=> L-Glutamine + 2-Oxoglutarate + NADPH + H+ (R00114, EC 1.4.1.13). Catalysed by glutamate synthase (NADPH) large chain: gltB.
  L-Glutamate <=> 2-Oxoglutarate. L-Glutamate + NAD+ + H2O <=> 2-Oxoglutarate + Ammonia + NADH + H+ (R00243, EC 1.4.1.2). Catalysed by glutamate dehydrogenase: K0H61_07755.
  2-Oxoglutarate <=> Succinyl-CoA. 2-Oxoglutarate + CoA + NAD+ <=> Succinyl-CoA + CO2 + NADH + H+ (R08549, EC 1.2.1.105). Catalysed by 2-oxoglutarate dehydrogenase E1 component: sucA (K0H61_07340); dihydrolipoyl dehydrogenase: lpdA; 2-oxoglutarate dehydrogenase E2 component (dihydrolipoamide succinyltransferase): odhB (K0H61_07345).
  4-Aminobutanoate <=> Succinate semialdehyde. 4-Aminobutanoate + 2-Oxoglutarate <=> Succinate semialdehyde + L-Glutamate (R01648, EC 2.6.1.19). Catalysed by 4-aminobutyrate aminotransferase / (S)-3-amino-2-methylpropionate transaminase / 5-aminovalerate transaminase: gabT.
  L-Glutamate <=> L-Glutamyl-tRNA(Glu). tRNA(Glu) + L-Glutamate + ATP <=> L-Glutamyl-tRNA(Glu) + Diphosphate + AMP (R05578, EC 6.1.1.17). Catalysed by glutamyl-tRNA synthetase: gltX (K0H61_06045).
  L-Glutamyl-tRNA(Glu) <=> (S)-4-Amino-5-oxopentanoate. L-Glutamyl-tRNA(Glu) + NADPH + H+ <=> (S)-4-Amino-5-oxopentanoate + tRNA(Glu) + NADP+ (R04109, EC 1.2.1.70). Catalysed by glutamyl-tRNA reductase: hemA (K0H61_03285).
  (S)-4-Amino-5-oxopentanoate <=> 5-Aminolevulinate. 5-Aminolevulinate <=> (S)-4-Amino-5-oxopentanoate (R02272, EC 5.4.3.8). Catalysed by glutamate-1-semialdehyde 2,1-aminomutase: hemL (K0H61_12935).
  5-Aminolevulinate <=> Porphobilinogen. 2 5-Aminolevulinate <=> Porphobilinogen + 2 H2O (R00036, EC 4.2.1.24). Catalysed by porphobilinogen synthase: hemB (K0H61_15740).
  Porphobilinogen <=> Hydroxymethylbilane. 4 Porphobilinogen + H2O <=> Hydroxymethylbilane + 4 Ammonia (R00084, EC 2.5.1.61). Catalysed by hydroxymethylbilane synthase: hemC (K0H61_01405).
  Hydroxymethylbilane <=> Uroporphyrinogen III. Hydroxymethylbilane <=> Uroporphyrinogen III + H2O (R03165, EC 4.2.1.75). Catalysed by uroporphyrinogen-III synthase: K0H61_01400.
  Uroporphyrinogen III <=> Precorrin 2. 2 S-Adenosyl-L-methionine + Uroporphyrinogen III <=> 2 S-Adenosyl-L-homocysteine + Precorrin 2 (R03194, EC 2.1.1.107). Catalysed by uroporphyrin-III C-methyltransferase: cobA (K0H61_03635), cobA (K0H61_16910).
  Isocitrate <=> Glyoxylate. Isocitrate <=> Succinate + Glyoxylate (R00479, EC 4.1.3.1). Catalysed by isocitrate/methylisocitrate lyase: aceA.
  Isocitrate <=> 2-Oxoglutarate. Isocitrate + NAD+ <=> 2-Oxoglutarate + CO2 + NADH + H+ (R00709, EC 1.1.1.41). Catalysed by isocitrate dehydrogenase (NAD+): K0H61_12130.
  3-Phospho-D-glycerate <=> 3-Phosphonooxypyruvate. 3-Phospho-D-glycerate + NAD+ <=> 3-Phosphonooxypyruvate + NADH + H+ (R01513, EC 1.1.1.95). Catalysed by D-3-phosphoglycerate dehydrogenase / 2-oxoglutarate reductase: serA (K0H61_14415).
  L-Serine <=> O-Acetyl-L-serine. L-Serine + Acetyl-CoA <=> O-Acetyl-L-serine + CoA (R00586, EC 2.3.1.30). Catalysed by serine O-acetyltransferase: cysE (K0H61_08105).
  Hydrogen sulfide + O-Acetyl-L-serine <=> Acetate + L-Cysteine. O-Acetyl-L-serine + Hydrogen sulfide <=> L-Cysteine + Acetate (R00897, EC 2.5.1.47). Catalysed by cysteine synthase: cysK (K0H61_06650), cysK (K0H61_07835).
  L-Serine <=> 5,10-Methylenetetrahydromethanopterin. L-Serine + 5,6,7,8-Tetrahydromethanopterin <=> 5,10-Methylenetetrahydromethanopterin + Glycine + H2O (R09099, EC 2.1.2.1). Catalysed by glycine hydroxymethyltransferase: K0H61_04605.
  2-Phospho-D-glycerate <=> 3-Phospho-D-glycerate (R01518, EC 5.4.2.12). Catalysed by 2,3-bisphosphoglycerate-independent phosphoglycerate mutase: gpmM (K0H61_00225).
  alpha-D-Glucose 6-phosphate <=> beta-D-Fructose 6-phosphate (R02740, EC 5.3.1.9). Catalysed by glucose-6-phosphate isomerase: pgi.
  Homogentisate <=> 4-Maleylacetoacetate. Homogentisate + Oxygen <=> 4-Maleylacetoacetate (R02519, EC 1.13.11.5). Catalysed by homogentisate 1,2-dioxygenase: K0H61_10445.
  4-Maleylacetoacetate <=> 4-Fumarylacetoacetate (R03181, EC 5.2.1.2). Catalysed by maleylacetoacetate isomerase: maiA (K0H61_11670).
  Formate <=> CO2. Formate + NAD+ <=> H+ + CO2 + NADH (R00519, EC 1.17.1.9). Catalysed by formate dehydrogenase major subunit: K0H61_16450, K0H61_16470; formate dehydrogenase iron-sulfur subunit: fdh3B (K0H61_16455), fdh3B (K0H61_16475); formate dehydrogenase subunit gamma: K0H61_16460, K0H61_16480.
  p-Benzoquinone <=> 4-Nitrophenol. p-Benzoquinone + Nitrite + NADP+ + H2O <=> 4-Nitrophenol + Oxygen + NADPH + H+ (R05258, EC 1.14.13.167). Catalysed by 4-nitrocatechol/4-nitrophenol 4-monooxygenase: K0H61_17530.
  S-Formylglutathione <=> Formate. S-Formylglutathione + H2O <=> Formate + Glutathione (R00527, EC 3.1.2.12). Catalysed by S-formylglutathione hydrolase: fghA (K0H61_08040).
  L-Aspartate 4-semialdehyde <=> (2S,4S)-4-Hydroxy-2,3,4,5-tetrahydrodipicolinate. L-Aspartate 4-semialdehyde + Pyruvate <=> (2S,4S)-4-Hydroxy-2,3,4,5-tetrahydrodipicolinate + H2O (R10147, EC 4.3.3.7). Catalysed by 4-hydroxy-tetrahydrodipicolinate synthase: dapA (K0H61_07125).
  3-Hydroxypimeloyl-CoA <=> 3-Oxopimeloyl-CoA. 3-Hydroxypimeloyl-CoA + NAD+ <=> 3-Oxopimeloyl-CoA + NADH + H+ (R05305, EC 1.1.1.35). Catalysed by 3-hydroxyacyl-CoA dehydrogenase / enoyl-CoA hydratase / 3-hydroxybutyryl-CoA epimerase: fadJ; 3-hydroxyacyl-CoA dehydrogenase / enoyl-CoA hydratase / 3-hydroxybutyryl-CoA epimerase / enoyl-CoA isomerase: fadB.
  3-Oxopimeloyl-CoA <=> Glutaryl-CoA. 3-Oxopimeloyl-CoA + CoA <=> Glutaryl-CoA + Acetyl-CoA (R05586, EC 2.3.1.16). Catalysed by acetyl-CoA acyltransferase: fadA, fadI.
  Ammonia <=> L-Glutamine. ATP + L-Glutamate + Ammonia <=> ADP + Orthophosphate + L-Glutamine (R00253, EC 6.3.1.2). Catalysed by glutamine synthetase: glnA (K0H61_01165), K0H61_13090.
  Acrylic acid <=> Acrylamide. Acrylic acid + Ammonia <=> Acrylamide + H2O (R05551, EC 3.5.1.4). Catalysed by amidase: K0H61_06535.
  3'-Phosphoadenylyl sulfate <=> Adenylyl sulfate. 3'-Phosphoadenylyl sulfate + H2O <=> Adenylyl sulfate + Orthophosphate (R00508, EC 3.1.3.7). Catalysed by 3'(2'), 5'-bisphosphate nucleotidase: cysQ (K0H61_00585), cysQ (K0H61_11740).
  O-Succinyl-L-homoserine + Hydrogen sulfide <=> L-Homocysteine + Succinate (R01288, EC 2.5.1.48). Catalysed by cystathionine gamma-synthase: metB (K0H61_15285).
  Thiosulfate <=> Sulfite. Thiosulfate + Cyanide ion <=> Sulfite + Thiocyanate (R01931, EC 2.8.1.1). Catalysed by thiosulfate sulfurtransferase: glpE (K0H61_17225).
  D-Glucose 1-phosphate <=> UDP-glucose. UTP + D-Glucose 1-phosphate <=> Diphosphate + UDP-glucose (R00289, EC 2.7.7.9). Catalysed by UTP--glucose-1-phosphate uridylyltransferase: galU (K0H61_11695).
  UDP-glucose <=> UDP-glucuronate. UDP-glucose + H2O + 2 NAD+ <=> UDP-glucuronate + 2 NADH + 2 H+ (R00286, EC 1.1.1.22). Catalysed by UDPglucose 6-dehydrogenase: K0H61_17155.
  O-Phospho-L-serine <=> L-Serine. O-Phospho-L-serine + H2O <=> L-Serine + Orthophosphate (R00582, EC 3.1.3.3). Catalysed by phosphoserine phosphatase: serB (K0H61_04425).
  Ethanol <=> Acetaldehyde. Ethanol + NAD+ <=> Acetaldehyde + NADH + H+ (R00754, EC 1.1.1.1). Catalysed by alcohol dehydrogenase: yiaY (K0H61_12285).
  D-Fructose 1-phosphate <=> Glycerone phosphate. D-Fructose 1-phosphate <=> Glycerone phosphate + D-Glyceraldehyde (R02568, EC 4.1.2.13). Catalysed by fructose-bisphosphate aldolase, class II: fba.
  alpha-D-Glucose <=> beta-D-Glucose (R01602, EC 5.1.3.3). Catalysed by aldose 1-epimerase: K0H61_09470, K0H61_14745, K0H61_15175.
  D-Glucose 1-phosphate <=> alpha-D-Glucose 6-phosphate (R00959, EC 5.4.2.2). Catalysed by phosphoglucomutase: pgm (K0H61_08750).
  Benzoyl phosphate <=> Benzoate. Benzoyl phosphate + H2O <=> Benzoate + Orthophosphate (R01421, EC 3.6.1.7). Catalysed by acylphosphatase: K0H61_08060.
  Pyridoxamine <=> Pyridoxal. Pyridoxamine + H2O + Oxygen <=> Pyridoxal + Ammonia + Hydrogen peroxide (R01710, EC 1.4.3.5). Catalysed by pyridoxamine 5'-phosphate oxidase: pdxH (K0H61_06995).
  Pyridoxine <=> Pyridoxal. Pyridoxine + Oxygen <=> Pyridoxal + Hydrogen peroxide (R01711, EC 1.4.3.5). Catalysed by pyridoxamine 5'-phosphate oxidase: pdxH.
  L-Homoserine <=> O-Phospho-L-homoserine. ATP + L-Homoserine <=> ADP + O-Phospho-L-homoserine (R01771, EC 2.7.1.39). Catalysed by homoserine kinase: thrB (K0H61_04855).
  O-Phospho-L-homoserine <=> L-Threonine. O-Phospho-L-homoserine + H2O <=> L-Threonine + Orthophosphate (R01466, EC 4.2.3.1). Catalysed by threonine synthase: thrC (K0H61_04860).
  L-Threonine <=> Glycine. L-Threonine <=> Glycine + Acetaldehyde (R00751, EC 4.1.2.48). Catalysed by threonine aldolase: ltaE (K0H61_05165).
  L-Homoserine <=> L-Aspartate 4-semialdehyde. L-Homoserine + NAD+ <=> L-Aspartate 4-semialdehyde + NADH + H+ (R01773, EC 1.1.1.3). Catalysed by bifunctional aspartokinase / homoserine dehydrogenase 1: thrA.
  L-Homoserine <=> L-Aspartate 4-semialdehyde. L-Homoserine + NADP+ <=> L-Aspartate 4-semialdehyde + NADPH + H+ (R01775, EC 1.1.1.3). Catalysed by bifunctional aspartokinase / homoserine dehydrogenase 1: thrA.
  L-Homoserine <=> O-Succinyl-L-homoserine. Succinyl-CoA + L-Homoserine <=> CoA + O-Succinyl-L-homoserine (R01777, EC 2.3.1.46). Catalysed by homoserine O-succinyltransferase/O-acetyltransferase: metA (K0H61_11645).
  N-Succinyl-LL-2,6-diaminoheptanedioate <=> LL-2,6-Diaminoheptanedioate. N-Succinyl-LL-2,6-diaminoheptanedioate + H2O <=> Succinate + LL-2,6-Diaminoheptanedioate (R02734, EC 3.5.1.18). Catalysed by succinyl-diaminopimelate desuccinylase: dapE (K0H61_08235).
  LL-2,6-Diaminoheptanedioate <=> meso-2,6-Diaminoheptanedioate (R02735, EC 5.1.1.7). Catalysed by diaminopimelate epimerase: dapF (K0H61_01430).
  meso-2,6-Diaminoheptanedioate <=> L-Lysine. meso-2,6-Diaminoheptanedioate <=> L-Lysine + CO2 (R00451, EC 4.1.1.20). Catalysed by diaminopimelate decarboxylase: lysA (K0H61_01425).
  2-Carboxy-2,5-dihydro-5-oxofuran-2-acetate <=> 2-Oxo-2,3-dihydrofuran-5-acetate. 2-Carboxy-2,5-dihydro-5-oxofuran-2-acetate <=> 2-Oxo-2,3-dihydrofuran-5-acetate + CO2 (R03470, EC 4.1.1.44). Catalysed by 4-carboxymuconolactone decarboxylase: K0H61_15055.
  3-Hydroxy-3-(4-methylpent-3-en-1-yl)glutaryl-CoA <=> 7-Methyl-3-oxo-6-octenoyl-CoA. 3-Hydroxy-3-(4-methylpent-3-en-1-yl)glutaryl-CoA <=> 7-Methyl-3-oxo-6-octenoyl-CoA + Acetate (R08090, EC 4.1.3.4). Catalysed by hydroxymethylglutaryl-CoA lyase: K0H61_07185.
  7-Methyl-3-oxo-6-octenoyl-CoA <=> 5-Methylhex-4-enoyl-CoA + Acetyl-CoA. 7-Methyl-3-oxo-6-octenoyl-CoA + CoA <=> 5-Methylhex-4-enoyl-CoA + Acetyl-CoA (R08091, EC 2.3.1.16). Catalysed by acetyl-CoA acyltransferase: fadA, fadI.
  (2E)-5-Methylhexa-2,4-dienoyl-CoA <=> 3-Hydroxy-5-methylhex-4-enoyl-CoA. (2E)-5-Methylhexa-2,4-dienoyl-CoA + H2O <=> 3-Hydroxy-5-methylhex-4-enoyl-CoA (R08093, EC 4.2.1.17). Catalysed by 3-hydroxyacyl-CoA dehydrogenase / enoyl-CoA hydratase / 3-hydroxybutyryl-CoA epimerase: fadJ; 3-hydroxyacyl-CoA dehydrogenase / enoyl-CoA hydratase / 3-hydroxybutyryl-CoA epimerase / enoyl-CoA isomerase: fadB.
  3-Hydroxy-5-methylhex-4-enoyl-CoA <=> 5-Methyl-3-oxo-4-hexenoyl-CoA. 3-Hydroxy-5-methylhex-4-enoyl-CoA + NAD+ <=> 5-Methyl-3-oxo-4-hexenoyl-CoA + NADH + H+ (R08094, EC 1.1.1.35). Catalysed by 3-hydroxyacyl-CoA dehydrogenase / enoyl-CoA hydratase / 3-hydroxybutyryl-CoA epimerase: fadJ; 3-hydroxyacyl-CoA dehydrogenase / enoyl-CoA hydratase / 3-hydroxybutyryl-CoA epimerase / enoyl-CoA isomerase: fadB.
  5-Methyl-3-oxo-4-hexenoyl-CoA <=> 3-Methylcrotonyl-CoA. 5-Methyl-3-oxo-4-hexenoyl-CoA + CoA <=> 3-Methylcrotonyl-CoA + Acetyl-CoA (R08095, EC 2.3.1.16). Catalysed by acetyl-CoA acyltransferase: fadA, fadI.
  O-Phospho-L-serine <=> 3-Phosphonooxypyruvate. O-Phospho-L-serine + 2-Oxoglutarate <=> 3-Phosphonooxypyruvate + L-Glutamate (R04173, EC 2.6.1.52). Catalysed by phosphoserine aminotransferase: serC (K0H61_09175).
  2,3,4,5-Tetrahydrodipicolinate <=> (2S,4S)-4-Hydroxy-2,3,4,5-tetrahydrodipicolinate. 2,3,4,5-Tetrahydrodipicolinate + NAD+ + H2O <=> (2S,4S)-4-Hydroxy-2,3,4,5-tetrahydrodipicolinate + NADH + H+ (R04198, EC 1.17.1.8). Catalysed by 4-hydroxy-tetrahydrodipicolinate reductase: dapB (K0H61_04035).
  2,3,4,5-Tetrahydrodipicolinate <=> (2S,4S)-4-Hydroxy-2,3,4,5-tetrahydrodipicolinate. 2,3,4,5-Tetrahydrodipicolinate + NADP+ + H2O <=> (2S,4S)-4-Hydroxy-2,3,4,5-tetrahydrodipicolinate + NADPH + H+ (R04199, EC 1.17.1.8). Catalysed by 4-hydroxy-tetrahydrodipicolinate reductase: dapB.
  2,3,4,5-Tetrahydrodipicolinate <=> N-Succinyl-2-L-amino-6-oxoheptanedioate. Succinyl-CoA + 2,3,4,5-Tetrahydrodipicolinate + H2O <=> CoA + N-Succinyl-2-L-amino-6-oxoheptanedioate (R04365, EC 2.3.1.117). Catalysed by 2,3,4,5-tetrahydropyridine-2,6-dicarboxylate N-succinyltransferase: dapD (K0H61_11865).
  trans-3-Chloro-2-propene-1-ol <=> trans-3-Chloroallyl aldehyde. trans-3-Chloro-2-propene-1-ol + NAD+ <=> trans-3-Chloroallyl aldehyde + NADH + H+ (R05233, EC 1.1.1.1). Catalysed by alcohol dehydrogenase: yiaY.
  cis-3-Chloro-2-propene-1-ol <=> cis-3-Chloroallyl aldehyde. cis-3-Chloro-2-propene-1-ol + NAD+ <=> cis-3-Chloroallyl aldehyde + NADH + H+ (R05234, EC 1.1.1.1). Catalysed by alcohol dehydrogenase: yiaY.
  Benzoylacetyl-CoA <=> Benzoyl-CoA. Benzoylacetyl-CoA + CoA <=> Benzoyl-CoA + Acetyl-CoA (R05506, EC 2.3.1.16). Catalysed by acetyl-CoA acyltransferase: fadA, fadI.
  1-Hydroxymethylnaphthalene <=> 1-Naphthaldehyde. 1-Hydroxymethylnaphthalene + NAD+ <=> 1-Naphthaldehyde + NADH + H+ (R06917, EC 1.1.1.1). Catalysed by alcohol dehydrogenase: yiaY.
  (2-Naphthyl)methanol <=> 2-Naphthaldehyde. (2-Naphthyl)methanol + NAD+ <=> 2-Naphthaldehyde + NADH + H+ (R06927, EC 1.1.1.1). Catalysed by alcohol dehydrogenase: yiaY.
  2-Phenylacetamide <=> Phenylacetic acid. 2-Phenylacetamide + H2O <=> Phenylacetic acid + Ammonia (R02540, EC 3.5.1.4). Catalysed by amidase: K0H61_06535.
  Benzamide <=> Benzoate. Benzamide + H2O <=> Benzoate + Ammonia (R05590, EC 3.5.1.4). Catalysed by amidase: K0H61_06535.
  Trinitrotoluene <=> 4-Hydroxylamino-2,6-dinitrotoluene. Trinitrotoluene + 2 NADPH + 2 H+ <=> 4-Hydroxylamino-2,6-dinitrotoluene + 2 NADP+ + H2O (R08014, EC 1.-.-.-). Catalysed by nitroreductase / dihydropteridine reductase: nfsB (K0H61_03695).
  Trinitrotoluene <=> 4-Hydroxylamino-2,6-dinitrotoluene. Trinitrotoluene + 2 NADH + 2 H+ <=> 4-Hydroxylamino-2,6-dinitrotoluene + 2 NAD+ + H2O (R08017, EC 1.-.-.-). Catalysed by nitroreductase / dihydropteridine reductase: nfsB.
  Trinitrotoluene <=> 2-Hydroxylamino-4,6-dinitrotoluene. Trinitrotoluene + 2 NADH + 2 H+ <=> 2-Hydroxylamino-4,6-dinitrotoluene + 2 NAD+ + H2O (R08042, EC 1.-.-.-). Catalysed by nitroreductase / dihydropteridine reductase: nfsB.
  3,24-Dioxocholest-4-en-26-oyl-CoA <=> 3-Oxochol-4-en-24-oyl-CoA. 3,24-Dioxocholest-4-en-26-oyl-CoA + CoA <=> 3-Oxochol-4-en-24-oyl-CoA + Propanoyl-CoA (R13467, EC 2.3.1.16). Catalysed by acetyl-CoA acyltransferase: fadA, fadI.
  3,22-Dioxochol-4-en-24-oyl-CoA <=> 3-Oxopregnene-20-carboxyl-CoA. 3,22-Dioxochol-4-en-24-oyl-CoA + CoA <=> 3-Oxopregnene-20-carboxyl-CoA + Acetyl-CoA (R13471, EC 2.3.1.16). Catalysed by acetyl-CoA acyltransferase: fadA, fadI.
  3-[(3aS,4S,5R,7aS)-5-Hydroxy-7a-methyl-1-oxooctahydro-1H-inden-4-yl]-3-oxopropanoyl-CoA <=> (3aS,4S,5R,7aS)-5-Hydroxy-7a-methyl-1-oxooctahydro-1H-indene-4-carboxyl-CoA + Acetyl-CoA. 3-[(3aS,4S,5R,7aS)-5-Hydroxy-7a-methyl-1-oxooctahydro-1H-inden-4-yl]-3-oxopropanoyl-CoA + CoA <=> (3aS,4S,5R,7aS)-5-Hydroxy-7a-methyl-1-oxooctahydro-1H-indene-4-carboxyl-CoA + Acetyl-CoA (R13479, EC 2.3.1.16). Catalysed by acetyl-CoA acyltransferase: fadA, fadI.
  9-Carboxy-6-methyl-3,7-dioxononanoyl-CoA <=> 7-Carboxy-4-methyl-5-oxoheptanoyl-CoA. 9-Carboxy-6-methyl-3,7-dioxononanoyl-CoA + CoA <=> 7-Carboxy-4-methyl-5-oxoheptanoyl-CoA + Acetyl-CoA (R13483, EC 2.3.1.16). Catalysed by acetyl-CoA acyltransferase: fadA, fadI.

## Other genes on the map
  fdx (K0H61_08140): ferredoxin, 2Fe-2S [K04755]

## Modules complete in this genome
  Pentose phosphate pathway (Pentose phosphate cycle) (M00004)
  Pentose phosphate pathway, oxidative phase, glucose-6P => ribulose-5P (M00006)
  Pentose phosphate pathway, non-oxidative phase, fructose-6P => ribose-5P (M00007)
  Entner-Doudoroff pathway, glucose-6P => glyceraldehyde-3P + pyruvate (M00008)
  Assimilatory sulfate reduction, sulfate => H2S (M00176)
  Dissimilatory nitrate reduction, nitrate => ammonia (M00530)
  Phosphate acetyltransferase-acetate kinase pathway, acetyl-CoA => acetate (M00579)
  CAM (Crassulacean acid metabolism), dark (M00168)
  Methylcitrate cycle (M00982)

## Related pathways
  Glycolysis / Gluconeogenesis; Citrate cycle (TCA cycle); Pentose phosphate pathway; Fructose and mannose metabolism; Ascorbate and aldarate metabolism; Purine metabolism; Glycine, serine and threonine metabolism; Lysine biosynthesis; Lysine degradation; Tyrosine metabolism; Phenylalanine metabolism; Chlorocyclohexane and chlorobenzene degradation; Benzoate degradation; Fluorobenzoate degradation; Inositol phosphate metabolism; Pyruvate metabolism; Toluene degradation; Chloroalkane and chloroalkene degradation; Naphthalene degradation; Aminobenzoate degradation; Glyoxylate and dicarboxylate metabolism; Nitrotoluene degradation; Styrene degradation; Methane metabolism; Carbon fixation by Calvin cycle; Other carbon fixation pathways; Vitamin B6 metabolism; Nicotinate and nicotinamide metabolism; Limonene degradation; Pinene, camphor and geraniol degradation; Nitrogen metabolism; Sulfur metabolism; Caprolactam degradation
